Pathway: Biosynthesis of various plant secondary metabolites - Amycolatopsis mediterranei U32
KEGG pathway amd00999
Organism: Amycolatopsis mediterranei U32 (Prokaryotes > Bacteria > Actinomycetota > Amycolatopsis)
Projected from a reference pathway through KEGG orthologs, so not all of it need apply to this organism.
Class: Metabolism > Biosynthesis of other secondary metabolites

Reactions
* L-Methionine => S-Adenosyl-L-methionine. Orthophosphate + Diphosphate + S-Adenosyl-L-methionine <=> ATP + L-Methionine + H2O (R00177, EC 2.5.1.6). Catalysed by S-adenosylmethionine synthetase: metK (AMED_2758).
* cis-beta-D-Glucosyl-2-hydroxycinnamate => cis-2-Hydroxycinnamate. cis-beta-D-Glucosyl-2-hydroxycinnamate + H2O <=> cis-2-Hydroxycinnamate + D-Glucose (R04998, EC 3.2.1.21). Catalysed by beta-glucosidase: AMED_8614, bglX (AMED_5251), AMED_4348, bglX (AMED_7379), bglX (AMED_1718), AMED_7267, AMED_7574, AMED_0939, AMED_1295, AMED_4002; beta-glucosidase: bglB (AMED_0086), bglB (AMED_8369), bglB (AMED_5198), bglB (AMED_2444), bglB (AMED_8120), bglB (AMED_3858).
